AGORA 1.03 Granulicatella adiacens ATCC 49175: Peptide metabolism
Organism: Granulicatella adiacens ATCC 49175
18 reactions and 2 genes.

1. Hydrolysis of L-alanyl-L-aspartate (ALAASP1c)
   L-alanyl-L-aspartate + Water <=> L-alanine + L-aspartate(1-)  (cytosol)
   Genes: g.2710.peg.480 or g.2710.peg.1467

2. Hydrolysis of L-alanyl-L-glutamine (ALAGLN1c)
   L-alanyl-L-glutamine + Water <=> L-alanine + L-glutamine  (cytosol)
   Genes: g.2710.peg.480 or g.2710.peg.1467

3. Hydrolysis of L-alanyl-L-glutamate (ALAGLU1c)
   L-alanyl-L-glutamate + Water <=> L-alanine + L-glutamate(1-)  (cytosol)
   Genes: g.2710.peg.480 or g.2710.peg.1467

4. Hydrolysis of L-alanylglycine (ALAGLY1c)
   L-alanylglycine + Water <=> L-alanine + Glycine  (cytosol)
   Genes: g.2710.peg.480 or g.2710.peg.1467

5. Hydrolysis of L-alanyl-L-histidine (ALAHIS1c)
   L-alanyl-L-histidine + Water <=> L-alanine + L-histidine  (cytosol)
   Genes: g.2710.peg.480 or g.2710.peg.1467

6. Hydrolysis of L-alanyl-L-leucine (ALALEU1c)
   L-alanyl-L-leucine + Water <=> L-alanine + L-leucine  (cytosol)
   Genes: g.2710.peg.480 or g.2710.peg.1467

7. Hydrolysis of L-alanyl-L-threonine (ALATHR1c)
   L-alanyl-L-threonine + Water <=> L-alanine + L-threonine  (cytosol)
   Genes: g.2710.peg.480 or g.2710.peg.1467

8. Hydrolysis of L-methionyl-L-alanine (METALA1c)
   Water + L-methionyl-L-alanine <=> L-alanine + L-methionine  (cytosol)
   Genes: g.2710.peg.480 or g.2710.peg.1467

9. Hydrolysis of Glycyl-L-methionine (GLYMET1c)
   Glycyl-L-methionine + Water <=> Glycine + L-methionine  (cytosol)
   Genes: g.2710.peg.480 or g.2710.peg.1467

10. Hydrolysis of Glycyl-L-asparagine (GLYASN1c)
   Glycyl-L-asparagine + Water <=> L-asparagine + Glycine  (cytosol)
   Genes: g.2710.peg.480 or g.2710.peg.1467

11. Hydrolysis of Glycyl-L-aspartate (GLYASP1c)
   Glycyl-L-aspartate + Water <=> L-aspartate(1-) + Glycine  (cytosol)
   Genes: g.2710.peg.480 or g.2710.peg.1467

12. Hydrolysis of Glycyl-L-glutamine (GLYGLN1c)
   Glycyl-L-glutamine + Water <=> L-glutamine + Glycine  (cytosol)
   Genes: g.2710.peg.480 or g.2710.peg.1467

13. Hydrolysis of Glycyl-L-glutamate (GLYGLU1c)
   Glycyl-L-glutamate + Water <=> L-glutamate(1-) + Glycine  (cytosol)
   Genes: g.2710.peg.480 or g.2710.peg.1467

14. Hydrolysis of Glycylleucine (GLYLEUHYDROc), EC 3.4.11.2
   Glycylleucine + Water <=> Glycine + L-leucine  (cytosol)
   Genes: g.2710.peg.480 or g.2710.peg.1467

15. Hydrolysis of Glycylphenylalanine (GLYPHEHYc), EC 3.4.11.2, 3.4.13
   Glycylphenylalanine + Water <=> Glycine + L-phenylalanine  (cytosol)
   Genes: g.2710.peg.480 or g.2710.peg.1467

16. Hydrolysis of Prolylglycine (GLYPROPRO1c), EC 3.4.13.18
   Glycylproline + Water <=> Glycine + L-proline  (cytosol)
   Genes: g.2710.peg.480 or g.2710.peg.1467

17. Hydrolysis of Glycyl-L-tyrosine (GLYTYR1c)
   Glycyl-L-tyrosine + Water <=> Glycine + L-tyrosine  (cytosol)
   Genes: g.2710.peg.480 or g.2710.peg.1467

18. Gly-Cys aminopeptidase (AMPTASEGC)
   Gly-Cys + Water => L-cysteine + Glycine  (cytosol)
   Genes: g.2710.peg.480 or g.2710.peg.1467

Genes: g.2710.peg.480, g.2710.peg.1467